One subsystem of lb-wt_exponential_phaseContext_Model (extrevaro/e-merlin), a genome-scale metabolic model of Pseudomonas putida KT2440: 26 reactions and 5 genes.
The model file names no subsystems; reactions are grouped by the subsystem or pathway that their identifiers have in BiGG, VMH, KEGG or MetaCyc, so a group may be only a fragment of its pathway.

1. Alginate C5 mannuronate epimerase
   Polymer 5 units of D mannuronate 1units acetylated <=> Alginate 1 units of acetylated D mannuronate and 4 units ofL guluronate  (periplasm)
   Genes: PP_1283

2. Alginate secretion  AlgE dependent
   Alginate 1 units of acetylated D mannuronate and 4 units ofL guluronate [periplasm] => Alginate 1 units of acetylated D mannuronate and 4 units ofL guluronate [extracellular space]
   Genes: PP_1284

3. Alginate lyase
   4 H2O + Prealginate KT2440 beta 1 4 linked copolymers of beta D mannuronic acid 5 units => 5 D Mannuronate  (periplasm)
   Genes: PP_1281

4. Alginate secretion  AlgE dependent
   D Mannuronate [periplasm] => D Mannuronate [extracellular space]
   Genes: PP_1284

5. Alginate lyase
   H2O + Prealginate KT2440 beta 1 4 linked copolymers of beta D mannuronic acid 5 units => Dimmer of D mannuronate + Trimmer of D mannuronate  (periplasm)
   Genes: PP_1281

6. Alginate secretion  AlgE dependent
   Dimmer of D mannuronate [periplasm] => Dimmer of D mannuronate [extracellular space]
   Genes: PP_1284

7. Alginate secretion  AlgE dependent
   Trimmer of D mannuronate [periplasm] => Trimmer of D mannuronate [extracellular space]
   Genes: PP_1284

8. Alginate secretion  AlgE dependent
   Alginate 5 units of D mannuronate completelly acetylated [periplasm] => Alginate 5 units of D mannuronate completelly acetylated [extracellular space]
   Genes: PP_1284

9. GDP mannose 6 dehydrogenase
   GDP-D-mannose + H2O + 2 NAD+ => GDP D mannuronate + 3 H+ + 2 NADH  (cytosol)
   Genes: PP_1288

10. GDP 4 dehydro 6 deoxy D mannose reductase
   GDP-4-dehydro-6-deoxy-D-mannose + H+ + NADPH => GDP D rhamnose + NADP+  (cytosol)
   Genes: PP_1800

11. Alginate C5 mannuronate epimerase
   Prealginate KT2440 beta 1 4 linked copolymers of beta D mannuronic acid 5 units <=> Beta 1 4 glycosidic 4 beta D mannuronic 1L guluronic acid  (periplasm)
   Genes: PP_1283

12. Alginate secretion  AlgE dependent
   Beta 1 4 glycosidic 4 beta D mannuronic 1L guluronic acid [periplasm] => Beta 1 4 glycosidic 4 beta D mannuronic 1L guluronic acid [extracellular space]
   Genes: PP_1284

13. Alginate C5 mannuronate epimerase
   Prealginate KT2440 beta 1 4 linked copolymers of beta D mannuronic acid 5 units <=> Beta 1 4 glycosidic 3 beta D mannuronic 2L guluronic acid  (periplasm)
   Genes: PP_1283

14. Alginate secretion  AlgE dependent
   Beta 1 4 glycosidic 3 beta D mannuronic 2L guluronic acid [periplasm] => Beta 1 4 glycosidic 3 beta D mannuronic 2L guluronic acid [extracellular space]
   Genes: PP_1284

15. Alginate C5 mannuronate epimerase
   Prealginate KT2440 beta 1 4 linked copolymers of beta D mannuronic acid 5 units <=> Beta 1 4 glycosidic 2 beta D mannuronic 3L guluronic acid  (periplasm)
   Genes: PP_1283

16. Alginate secretion  AlgE dependent
   Beta 1 4 glycosidic 2 beta D mannuronic 3L guluronic acid [periplasm] => Beta 1 4 glycosidic 2 beta D mannuronic 3L guluronic acid [extracellular space]
   Genes: PP_1284

17. Alginate C5 mannuronate epimerase
   Prealginate KT2440 beta 1 4 linked copolymers of beta D mannuronic acid 5 units <=> Beta 1 4 glycosidic 1 beta D mannuronic 4L guluronic acid  (periplasm)
   Genes: PP_1283

18. Alginate secretion  AlgE dependent
   Beta 1 4 glycosidic 1 beta D mannuronic 4L guluronic acid [periplasm] => Beta 1 4 glycosidic 1 beta D mannuronic 4L guluronic acid [extracellular space]
   Genes: PP_1284

19. Alginate C5 mannuronate epimerase
   Prealginate KT2440 beta 1 4 linked copolymers of beta D mannuronic acid 5 units <=> Prealginate KT2440 beta 1 4 linked copolymers of bL guluronic acid 5 units  (periplasm)
   Genes: PP_1283

20. Alginate secretion  AlgE dependent
   Prealginate KT2440 beta 1 4 linked copolymers of bL guluronic acid 5 units [periplasm] => Prealginate KT2440 beta 1 4 linked copolymers of bL guluronic acid 5 units [extracellular space]
   Genes: PP_1284

21. Alginate C5 mannuronate epimerase
   Polymer 5 units of D mannuronate 4 units acetylated <=> Alginate 4 units of acetylated D mannuronate and one unit ofL guluronate  (periplasm)
   Genes: PP_1283

22. Alginate secretion  AlgE dependent
   Alginate 4 units of acetylated D mannuronate and one unit ofL guluronate [periplasm] => Alginate 4 units of acetylated D mannuronate and one unit ofL guluronate [extracellular space]
   Genes: PP_1284

23. Alginate C5 mannuronate epimerase
   Polymer 5 units of D mannuronate 3 units acetylated <=> Alginate 3 units of acetylated D mannuronate and 2 units ofL guluronate  (periplasm)
   Genes: PP_1283

24. Alginate secretion  AlgE dependent
   Alginate 3 units of acetylated D mannuronate and 2 units ofL guluronate [periplasm] => Alginate 3 units of acetylated D mannuronate and 2 units ofL guluronate [extracellular space]
   Genes: PP_1284

25. Alginate C5 mannuronate epimerase
   Polymer 5 units of D mannuronate 2 units acetylated <=> Alginate 2 units of acetylated D mannuronate and 3 units ofL guluronate  (periplasm)
   Genes: PP_1283

26. Alginate secretion  AlgE dependent
   Alginate 2 units of acetylated D mannuronate and 3 units ofL guluronate [periplasm] => Alginate 2 units of acetylated D mannuronate and 3 units ofL guluronate [extracellular space]
   Genes: PP_1284

Genes: PP_1283, PP_1281, PP_1284, PP_1288, PP_1800

Subsystem: Alginate biosynthesis